A KEGG organism pathway
Organism: Serratia sp. UGAL515B_01 (Prokaryotes > Bacteria > Enterobacteria > Serratia)
The steps and any description are KEGG's general ones. This genome's genes are matched to them by orthology.
Only part of this genome's gene assignments is listed here. (part 1 of 2)

Reaction sequence 1 (genes listed for only part of it)
1) 5-Phospho-alpha-D-ribose 1-diphosphate <=> 1-(5-Phospho-D-ribosyl)-ATP. 1-(5-Phospho-D-ribosyl)-ATP + Diphosphate <=> ATP + 5-Phospho-alpha-D-ribose 1-diphosphate (R01071, EC 2.4.2.17). Catalysed by ATP phosphoribosyltransferase: hisG (OK023_05580).
2) 1-(5-Phospho-D-ribosyl)-ATP <=> Phosphoribosyl-AMP. Reaction R04035.
3) Phosphoribosyl-AMP <=> 5-(5-Phospho-D-ribosylaminoformimino)-1-(5-phosphoribosyl)-imidazole-4-carboxamide. Reaction R04037.
4) 5-(5-Phospho-D-ribosylaminoformimino)-1-(5-phosphoribosyl)-imidazole-4-carboxamide <=> N-(5'-Phospho-D-1'-ribulosylformimino)-5-amino-1-(5''-phospho-D-ribosyl)-4-imidazolecarboxamide. Reaction R04640.
5) N-(5'-Phospho-D-1'-ribulosylformimino)-5-amino-1-(5''-phospho-D-ribosyl)-4-imidazolecarboxamide <=> D-erythro-1-(Imidazol-4-yl)glycerol 3-phosphate. Reaction R04558.
6) D-erythro-1-(Imidazol-4-yl)glycerol 3-phosphate <=> 3-(Imidazol-4-yl)-2-oxopropyl phosphate. D-erythro-1-(Imidazol-4-yl)glycerol 3-phosphate <=> 3-(Imidazol-4-yl)-2-oxopropyl phosphate + H2O (R03457, EC 4.2.1.19). Catalysed by imidazoleglycerol-phosphate dehydratase / histidinol-phosphatase: hisB (OK023_05565).
7) 3-(Imidazol-4-yl)-2-oxopropyl phosphate <=> L-Histidinol phosphate. L-Histidinol phosphate + 2-Oxoglutarate <=> 3-(Imidazol-4-yl)-2-oxopropyl phosphate + L-Glutamate (R03243, EC 2.6.1.9). Catalysed by histidinol-phosphate aminotransferase: hisC (OK023_05570), hisC (OK023_07390).
8) L-Histidinol phosphate <=> L-Histidinol. L-Histidinol phosphate + H2O <=> L-Histidinol + Orthophosphate (R03013, EC 3.1.3.15). Catalysed by imidazoleglycerol-phosphate dehydratase / histidinol-phosphatase: hisB.
9) L-Histidinol <=> L-Histidinal. L-Histidinol + NAD+ <=> L-Histidinal + NADH + H+ (R03012, EC 1.1.1.23). Catalysed by histidinol dehydrogenase: hisD (OK023_05575).
10) L-Histidinal <=> L-Histidine. L-Histidinal + H2O + NAD+ <=> L-Histidine + NADH + H+ (R01163, EC 1.1.1.23). Catalysed by histidinol dehydrogenase: hisD.

Reaction sequence 2
1) L-Aspartate <=> 4-Phospho-L-aspartate. ATP + L-Aspartate <=> ADP + 4-Phospho-L-aspartate (R00480, EC 2.7.2.4). Catalysed by aspartate kinase: lysC (OK023_15795); bifunctional aspartokinase / homoserine dehydrogenase 1: thrA (OK023_02605).
2) 4-Phospho-L-aspartate <=> L-Aspartate 4-semialdehyde. L-Aspartate 4-semialdehyde + Orthophosphate + NADP+ <=> 4-Phospho-L-aspartate + NADPH + H+ (R02291, EC 1.2.1.11). Catalysed by aspartate-semialdehyde dehydrogenase: asd (OK023_16585).
3) L-Aspartate 4-semialdehyde <=> L-Homoserine. L-Homoserine + NAD+ <=> L-Aspartate 4-semialdehyde + NADH + H+ (R01773, EC 1.1.1.3). Catalysed by bifunctional aspartokinase / homoserine dehydrogenase 1: thrA. Alternatively: L-Homoserine + NADP+ <=> L-Aspartate 4-semialdehyde + NADPH + H+ (R01775, EC 1.1.1.3). Catalysed by bifunctional aspartokinase / homoserine dehydrogenase 1: thrA.
4) L-Homoserine <=> O-Phospho-L-homoserine. ATP + L-Homoserine <=> ADP + O-Phospho-L-homoserine (R01771, EC 2.7.1.39). Catalysed by homoserine kinase: thrB (OK023_02610).
5) O-Phospho-L-homoserine <=> L-Threonine. O-Phospho-L-homoserine + H2O <=> L-Threonine + Orthophosphate (R01466, EC 4.2.3.1). Catalysed by threonine synthase: thrC (OK023_02615).

Reaction sequence 3 (genes listed for only part of it)
1) Acetyl-CoA + Oxaloacetate <=> Citrate. Reaction R00351.
2) Citrate <=> cis-Aconitate. Citrate <=> cis-Aconitate + H2O (R01325, EC 4.2.1.3). Catalysed by aconitate hydratase 2 / 2-methylisocitrate dehydratase: acnB (OK023_04105).
3) cis-Aconitate <=> Isocitrate. Isocitrate <=> cis-Aconitate + H2O (R01900, EC 4.2.1.3). Catalysed by aconitate hydratase 2 / 2-methylisocitrate dehydratase: acnB.
4) Isocitrate <=> Glyoxylate. Isocitrate <=> Succinate + Glyoxylate (R00479, EC 4.1.3.1). Catalysed by isocitrate/methylisocitrate lyase: aceA (OK023_15820).
5) Acetyl-CoA + Glyoxylate <=> (S)-Malate. (S)-Malate + CoA <=> Acetyl-CoA + H2O + Glyoxylate (R00472, EC 2.3.3.9). Catalysed by malate synthase: aceB (OK023_15825).
6) (S)-Malate <=> Oxaloacetate. (S)-Malate + NAD+ <=> Oxaloacetate + NADH + H+ (R00342, EC 1.1.1.37). Catalysed by malate dehydrogenase: mdh (OK023_00890).

Reaction sequence 4
1) 3-Methyl-2-oxobutanoic acid + Acetyl-CoA <=> alpha-Isopropylmalate. alpha-Isopropylmalate + CoA <=> Acetyl-CoA + 3-Methyl-2-oxobutanoic acid + H2O (R01213, EC 2.3.3.13). Catalysed by 2-isopropylmalate synthase: leuA (OK023_02925).
2) alpha-Isopropylmalate <=> (2R,3S)-3-Isopropylmalate. alpha-Isopropylmalate <=> 2-Isopropylmaleate + H2O (R03968, EC 4.2.1.33). Catalysed by 3-isopropylmalate/(R)-2-methylmalate dehydratase small subunit: leuD (OK023_02910). Then: (2R,3S)-3-Isopropylmalate <=> 2-Isopropylmaleate + H2O (R04001, EC 4.2.1.33). Catalysed by 3-isopropylmalate/(R)-2-methylmalate dehydratase small subunit: leuD.
3) (2R,3S)-3-Isopropylmalate => 4-Methyl-2-oxopentanoate. (2R,3S)-3-Isopropylmalate + NAD+ <=> (2S)-2-Isopropyl-3-oxosuccinate + NADH + H+ (R04426, EC 1.1.1.85). Catalysed by 3-isopropylmalate dehydrogenase: leuB (OK023_02920). Then: 4-Methyl-2-oxopentanoate + CO2 <=> (2S)-2-Isopropyl-3-oxosuccinate (R01652). Non-enzymatic.

Reaction sequence 5
1) L-Serine <=> O-Acetyl-L-serine. L-Serine + Acetyl-CoA <=> O-Acetyl-L-serine + CoA (R00586, EC 2.3.1.30). Catalysed by serine O-acetyltransferase: cysE (OK023_18005).
2) O-Acetyl-L-serine + Hydrogen sulfide <=> L-Cysteine. O-Acetyl-L-serine + Hydrogen sulfide <=> L-Cysteine + Acetate (R00897, EC 2.5.1.47). Catalysed by cysteine synthase: cysK (OK023_10765).

Reaction sequence 6 (genes listed for only part of it)
1) L-Glutamate <=> L-Glutamyl-tRNA(Glu). tRNA(Glu) + L-Glutamate + ATP <=> L-Glutamyl-tRNA(Glu) + Diphosphate + AMP (R05578, EC 6.1.1.17). Catalysed by glutamyl-tRNA synthetase: gltX (OK023_10645).
2) L-Glutamyl-tRNA(Glu) <=> (S)-4-Amino-5-oxopentanoate. L-Glutamyl-tRNA(Glu) + NADPH + H+ <=> (S)-4-Amino-5-oxopentanoate + tRNA(Glu) + NADP+ (R04109, EC 1.2.1.70). Catalysed by glutamyl-tRNA reductase: hemA (OK023_07350).
3) (S)-4-Amino-5-oxopentanoate <=> 5-Aminolevulinate. Reaction R02272.
4) 5-Aminolevulinate <=> Porphobilinogen. 2 5-Aminolevulinate <=> Porphobilinogen + 2 H2O (R00036, EC 4.2.1.24). Catalysed by porphobilinogen synthase: hemB (OK023_19010).
5) Porphobilinogen <=> Hydroxymethylbilane. 4 Porphobilinogen + H2O <=> Hydroxymethylbilane + 4 Ammonia (R00084, EC 2.5.1.61). Catalysed by hydroxymethylbilane synthase: hemC (OK023_18455).
6) Hydroxymethylbilane <=> Uroporphyrinogen III. Hydroxymethylbilane <=> Uroporphyrinogen III + H2O (R03165, EC 4.2.1.75). Catalysed by uroporphyrinogen-III synthase: hemD (OK023_18450).
7) Uroporphyrinogen III <=> Coproporphyrinogen III. Uroporphyrinogen III <=> Coproporphyrinogen III + 4 CO2 (R03197, EC 4.1.1.37). Catalysed by uroporphyrinogen decarboxylase: hemE (OK023_00430).
8) Coproporphyrinogen III <=> Protoporphyrinogen IX. Coproporphyrinogen III + Oxygen <=> Protoporphyrinogen IX + 2 CO2 + 2 H2O (R03220, EC 1.3.3.3). Catalysed by coproporphyrinogen III oxidase: hemF (OK023_10840). Alternatively: Coproporphyrinogen III + 2 S-Adenosyl-L-methionine <=> Protoporphyrinogen IX + 2 CO2 + 2 L-Methionine + 2 5'-Deoxyadenosine (R06895, EC 1.3.98.3). Catalysed by oxygen-independent coproporphyrinogen III oxidase: hemN (OK023_17190).
9) Protoporphyrinogen IX <=> Protoporphyrin. Protoporphyrinogen IX + 3 Quinone <=> Protoporphyrin + 3 Hydroquinone (R09489, EC 1.3.5.3). Catalysed by menaquinone-dependent protoporphyrinogen oxidase: hemG (OK023_19060).
10) Protoporphyrin <=> Heme. Reaction R00310.

Reaction sequence 7 (genes listed for only part of it)
1) L-Glutamyl-tRNA(Glu) <=> (S)-4-Amino-5-oxopentanoate. Reaction R04109 (hemA), as in step 2 of reaction sequence 6.
2) (S)-4-Amino-5-oxopentanoate <=> 5-Aminolevulinate. Reaction R02272.
3) 5-Aminolevulinate <=> Porphobilinogen. Reaction R00036 (hemB), as in step 4 of reaction sequence 6.
4) Porphobilinogen <=> Hydroxymethylbilane. Reaction R00084 (hemC), as in step 5 of reaction sequence 6.
5) Hydroxymethylbilane <=> Uroporphyrinogen III. Reaction R03165 (hemD), as in step 6 of reaction sequence 6.
6) Uroporphyrinogen III <=> Precorrin 2. 2 S-Adenosyl-L-methionine + Uroporphyrinogen III <=> 2 S-Adenosyl-L-homocysteine + Precorrin 2 (R03194, EC 2.1.1.107). Catalysed by uroporphyrin-III C-methyltransferase / precorrin-2 dehydrogenase / sirohydrochlorin ferrochelatase: cysG (OK023_13725), cysG (OK023_16305); uroporphyrin-III C-methyltransferase: hemX (OK023_18445).
7) Precorrin 2 <=> Sirohydrochlorin. Precorrin 2 + NAD+ <=> Sirohydrochlorin + NADH + H+ (R03947, EC 1.3.1.76). Catalysed by uroporphyrin-III C-methyltransferase / precorrin-2 dehydrogenase / sirohydrochlorin ferrochelatase: cysG.
8) Sirohydrochlorin <=> Siroheme. Siroheme + 2 H+ <=> Fe2+ + Sirohydrochlorin (R02864, EC 4.99.1.4). Catalysed by uroporphyrin-III C-methyltransferase / precorrin-2 dehydrogenase / sirohydrochlorin ferrochelatase: cysG.

Reaction sequence 8 (genes listed for only part of it)
1) L-Aspartate <=> 4-Phospho-L-aspartate. Reaction R00480 (lysC, thrA), as in step 1 of reaction sequence 2.
2) 4-Phospho-L-aspartate <=> L-Aspartate 4-semialdehyde. Reaction R02291 (asd), as in step 2 of reaction sequence 2.
3) L-Aspartate 4-semialdehyde <=> (2S,4S)-4-Hydroxy-2,3,4,5-tetrahydrodipicolinate. Reaction R10147.
4) (2S,4S)-4-Hydroxy-2,3,4,5-tetrahydrodipicolinate <=> 2,3,4,5-Tetrahydrodipicolinate. 2,3,4,5-Tetrahydrodipicolinate + NAD+ + H2O <=> (2S,4S)-4-Hydroxy-2,3,4,5-tetrahydrodipicolinate + NADH + H+ (R04198, EC 1.17.1.8). Catalysed by 4-hydroxy-tetrahydrodipicolinate reductase: dapB (OK023_02710). Alternatively: 2,3,4,5-Tetrahydrodipicolinate + NADP+ + H2O <=> (2S,4S)-4-Hydroxy-2,3,4,5-tetrahydrodipicolinate + NADPH + H+ (R04199, EC 1.17.1.8). Catalysed by 4-hydroxy-tetrahydrodipicolinate reductase: dapB.
5) 2,3,4,5-Tetrahydrodipicolinate <=> LL-2,6-Diaminoheptanedioate. Reaction R07613.
6) LL-2,6-Diaminoheptanedioate <=> meso-2,6-Diaminoheptanedioate (R02735, EC 5.1.1.7). Catalysed by diaminopimelate epimerase: dapF (OK023_18475).
7) meso-2,6-Diaminoheptanedioate <=> L-Lysine. Reaction R00451.

Reaction sequence 9 (genes listed for only part of it)
1) L-Valine <=> 3-Methyl-2-oxobutanoic acid. Reaction R01214.
2) 3-Methyl-2-oxobutanoic acid <=> 2-Dehydropantoate. 5,10-Methylenetetrahydrofolate + 3-Methyl-2-oxobutanoic acid + H2O <=> Tetrahydrofolate + 2-Dehydropantoate (R01226, EC 2.1.2.11). Catalysed by 3-methyl-2-oxobutanoate hydroxymethyltransferase: panB (OK023_04180).
3) 2-Dehydropantoate <=> (R)-Pantoate. (R)-Pantoate + NADP+ <=> 2-Dehydropantoate + NADPH + H+ (R02472, EC 1.1.1.169). Catalysed by 2-dehydropantoate 2-reductase: panE (OK023_13290).
4) New starting compound: L-Aspartate <=> beta-Alanine. L-Aspartate <=> beta-Alanine + CO2 (R00489, EC 4.1.1.11). Catalysed by aspartate 1-decarboxylase: panD (OK023_04170).
5) (R)-Pantoate + beta-Alanine <=> Pantothenate. ATP + (R)-Pantoate + beta-Alanine <=> AMP + Diphosphate + Pantothenate (R02473, EC 6.3.2.1). Catalysed by pantoate--beta-alanine ligase: panC (OK023_04175).

Reaction sequence 10 (genes listed for only part of it)
1) Ammonia <=> L-Glutamine. ATP + L-Glutamate + Ammonia <=> ADP + Orthophosphate + L-Glutamine (R00253, EC 6.3.1.2). Catalysed by glutamine synthetase: glnA (OK023_17170).
2) L-Glutamine <=> Carbamoyl phosphate. 2 ATP + L-Glutamine + HCO3- + H2O <=> 2 ADP + Orthophosphate + L-Glutamate + Carbamoyl phosphate (R00575, EC 6.3.5.5). Catalysed by carbamoyl-phosphate synthase large subunit: carB (OK023_02720); carbamoyl-phosphate synthase small subunit: carA (OK023_02715).
3) Carbamoyl phosphate <=> L-Citrulline. Carbamoyl phosphate + L-Ornithine <=> Orthophosphate + L-Citrulline (R01398, EC 2.1.3.3). Catalysed by ornithine carbamoyltransferase: argF (OK023_01180), argF (OK023_01195).
4) L-Citrulline <=> N-(L-Arginino)succinate. Reaction R01954.
5) N-(L-Arginino)succinate <=> L-Arginine. N-(L-Arginino)succinate <=> Fumarate + L-Arginine (R01086, EC 4.3.2.1). Catalysed by argininosuccinate lyase: argH (OK023_16900).
6) L-Arginine <=> CO2 + Ammonia. Reaction R13308.

Reaction sequence 11
1) Chorismate <=> Prephenate (R01715, EC 5.4.99.5). Catalysed by chorismate mutase / prephenate dehydratase: pheA (OK023_14255); chorismate mutase / prephenate dehydrogenase: tyrA (OK023_14260).
2) Prephenate <=> Phenylpyruvate. Prephenate <=> Phenylpyruvate + H2O + CO2 (R01373, EC 4.2.1.51). Catalysed by chorismate mutase / prephenate dehydratase: pheA.
3) Phenylpyruvate <=> L-Phenylalanine. L-Phenylalanine + 2-Oxoglutarate <=> Phenylpyruvate + L-Glutamate (R00694, EC 2.6.1.9). Catalysed by histidinol-phosphate aminotransferase: hisC.

Reaction sequence 12 (genes listed for only part of it)
1) Dimethylallyl diphosphate + Isopentenyl diphosphate <=> Geranyl diphosphate. Dimethylallyl diphosphate + Isopentenyl diphosphate <=> Diphosphate + Geranyl diphosphate (R01658, EC 2.5.1.1). Catalysed by farnesyl diphosphate synthase: ispA (OK023_13310).
2) Geranyl diphosphate + Isopentenyl diphosphate <=> trans,trans-Farnesyl diphosphate. Geranyl diphosphate + Isopentenyl diphosphate <=> Diphosphate + trans,trans-Farnesyl diphosphate (R02003, EC 2.5.1.10). Catalysed by farnesyl diphosphate synthase: ispA.
3) trans,trans-Farnesyl diphosphate + Isopentenyl diphosphate <=> Geranylgeranyl diphosphate. Reaction R02061.

Further reactions
3-Oxo-OPC8-CoA <=> OPC6-CoA. OPC6-CoA + Acetyl-CoA <=> CoA + 3-Oxo-OPC8-CoA (R07891, EC 2.3.1.16). Catalysed by acetyl-CoA acyltransferase: fadI (OK023_10480), fadA (OK023_19035).
3-Oxo-OPC6-CoA <=> OPC4-CoA. OPC4-CoA + Acetyl-CoA <=> CoA + 3-Oxo-OPC6-CoA (R07895, EC 2.3.1.16). Catalysed by acetyl-CoA acyltransferase: fadI, fadA.
3-Oxo-OPC4-CoA <=> (+)-7-Isojasmonic acid CoA. (+)-7-Isojasmonic acid CoA + Acetyl-CoA <=> CoA + 3-Oxo-OPC4-CoA (R07899, EC 2.3.1.16). Catalysed by acetyl-CoA acyltransferase: fadI, fadA.
Acetyl-CoA <=> Acetoacetyl-CoA. 2 Acetyl-CoA <=> CoA + Acetoacetyl-CoA (R00238, EC 2.3.1.16). Catalysed by acetyl-CoA acyltransferase: fadI, fadA.
(1R,6R)-6-Hydroxy-2-succinylcyclohexa-2,4-diene-1-carboxylate <=> 2-Succinylbenzoate. 2-Succinylbenzoate + H2O <=> (1R,6R)-6-Hydroxy-2-succinylcyclohexa-2,4-diene-1-carboxylate (R04031, EC 4.2.1.113). Catalysed by o-succinylbenzoate synthase: menC (OK023_10050).
1,4-Dihydroxy-2-naphthoyl-CoA <=> 1,4-Dihydroxy-2-naphthoate. 1,4-Dihydroxy-2-naphthoyl-CoA + H2O <=> 1,4-Dihydroxy-2-naphthoate + CoA (R07262, EC 3.1.2.28). Catalysed by 1,4-dihydroxy-2-naphthoyl-CoA hydrolase: menI (OK023_09120).
Pyruvate <=> (S)-2-Acetolactate. (S)-2-Acetolactate + CO2 <=> 2 Pyruvate (R00226, EC 2.2.1.6). Catalysed by acetolactate synthase I/III small subunit: ilvN (OK023_02860), ilvN (OK023_02945); acetolactate synthase II small subunit: ilvM (OK023_16805).
(S)-2-Acetolactate <=> 3-Hydroxy-3-methyl-2-oxobutanoic acid (R05071, EC 1.1.1.86). Catalysed by ketol-acid reductoisomerase: ilvC (OK023_16775).
3-Hydroxy-3-methyl-2-oxobutanoic acid <=> (R)-2,3-Dihydroxy-3-methylbutanoate. (R)-2,3-Dihydroxy-3-methylbutanoate + NADP+ <=> 3-Hydroxy-3-methyl-2-oxobutanoic acid + NADPH + H+ (R04440, EC 1.1.1.86). Catalysed by ketol-acid reductoisomerase: ilvC.
2-Oxobutanoate <=> (S)-2-Aceto-2-hydroxybutanoate. Pyruvate + 2-Oxobutanoate <=> (S)-2-Aceto-2-hydroxybutanoate + CO2 (R08648, EC 2.2.1.6). Catalysed by acetolactate synthase I/III small subunit: ilvN; acetolactate synthase II small subunit: ilvM.
(S)-2-Aceto-2-hydroxybutanoate <=> (R)-3-Hydroxy-3-methyl-2-oxopentanoate (R05069, EC 1.1.1.86). Catalysed by ketol-acid reductoisomerase: ilvC.
(R)-3-Hydroxy-3-methyl-2-oxopentanoate <=> (R)-2,3-Dihydroxy-3-methylpentanoate. (R)-2,3-Dihydroxy-3-methylpentanoate + NADP+ <=> (R)-3-Hydroxy-3-methyl-2-oxopentanoate + NADPH + H+ (R05068, EC 1.1.1.86). Catalysed by ketol-acid reductoisomerase: ilvC.
Hydrogen peroxide <=> Oxygen. 2 Hydrogen peroxide <=> Oxygen + 2 H2O (R00009, EC 1.11.1.6). Catalysed by catalase: katB (OK023_18430).
Glycine <=> Ammonia. Glycine + Tetrahydrofolate + NAD+ <=> 5,10-Methylenetetrahydrofolate + Ammonia + CO2 + NADH + H+ (R01221, EC 1.4.1.27). Catalysed by dihydrolipoyl dehydrogenase: lpdA (OK023_04100); glycine cleavage system T protein (aminomethyltransferase): gcvT (OK023_04495).
GTP <=> 2,5-Diamino-6-(5-phospho-D-ribosylamino)pyrimidin-4(3H)-one. GTP + 4 H2O <=> Formate + 2,5-Diamino-6-(5-phospho-D-ribosylamino)pyrimidin-4(3H)-one + 2 Orthophosphate (R00425, EC 3.5.4.25). Catalysed by GTP cyclohydrolase II: ribA (OK023_08790).
2,5-Diamino-6-(5-phospho-D-ribosylamino)pyrimidin-4(3H)-one <=> 5-Amino-6-(5'-phosphoribosylamino)uracil. 2,5-Diamino-6-(5-phospho-D-ribosylamino)pyrimidin-4(3H)-one + H2O <=> 5-Amino-6-(5'-phosphoribosylamino)uracil + Ammonia (R03459, EC 3.5.4.26). Catalysed by diaminohydroxyphosphoribosylaminopyrimidine deaminase / 5-amino-6-(5-phosphoribosylamino)uracil reductase: ribD (OK023_13340).
5-Amino-6-(5'-phosphoribosylamino)uracil <=> 5-Amino-6-(5'-phospho-D-ribitylamino)uracil. 5-Amino-6-(5'-phospho-D-ribitylamino)uracil + NADP+ <=> 5-Amino-6-(5'-phosphoribosylamino)uracil + NADPH + H+ (R03458, EC 1.1.1.193). Catalysed by diaminohydroxyphosphoribosylaminopyrimidine deaminase / 5-amino-6-(5-phosphoribosylamino)uracil reductase: ribD.
5-Amino-6-(5'-phospho-D-ribitylamino)uracil <=> 5-Amino-6-(1-D-ribitylamino)uracil. 5-Amino-6-(5'-phospho-D-ribitylamino)uracil + H2O <=> 5-Amino-6-(1-D-ribitylamino)uracil + Orthophosphate (R07280, EC 3.1.3.104). Catalysed by FMN hydrolase / 5-amino-6-(5-phospho-D-ribitylamino)uracil phosphatase: yigB (OK023_18490).
5-Amino-6-(1-D-ribitylamino)uracil + L-3,4-Dihydroxybutan-2-one 4-phosphate <=> 6,7-Dimethyl-8-(D-ribityl)lumazine. 5-Amino-6-(1-D-ribitylamino)uracil + L-3,4-Dihydroxybutan-2-one 4-phosphate <=> 6,7-Dimethyl-8-(D-ribityl)lumazine + 2 H2O + Orthophosphate (R04457, EC 2.5.1.78). Catalysed by 6,7-dimethyl-8-ribityllumazine synthase: ribE (OK023_13335).
2-Polyprenylphenol <=> 2-Polyprenyl-6-hydroxyphenol. 2-Polyprenylphenol + NADPH + H+ + Oxygen <=> 2-Polyprenyl-6-hydroxyphenol + NADP+ + H2O (R08768, EC 1.14.13.240). Catalysed by 2-polyprenylphenol 6-hydroxylase: ubiI (OK023_04490).
2-Polyprenyl-6-hydroxyphenol <=> 2-Polyprenyl-6-methoxyphenol. 2-Polyprenyl-6-hydroxyphenol + S-Adenosyl-L-methionine <=> 2-Polyprenyl-6-methoxyphenol + S-Adenosyl-L-homocysteine (R08769, EC 2.1.1.222). Catalysed by 2-polyprenyl-6-hydroxyphenyl methylase / 3-demethylubiquinone-9 3-methyltransferase: ubiG (OK023_10005).
2-Polyprenyl-6-methoxyphenol <=> 2-Methoxy-6-all-trans-polyprenyl-1,4-benzoquinol. 2-Polyprenyl-6-methoxyphenol + Oxygen <=> 2-Methoxy-6-all-trans-polyprenyl-1,4-benzoquinol + H2O (R12658, EC 1.14.13.-). Catalysed by 2-octaprenyl-6-methoxyphenol hydroxylase: ubiH (OK023_04485).
3-Demethylubiquinol <=> Ubiquinol. S-Adenosyl-L-methionine + 3-Demethylubiquinol <=> S-Adenosyl-L-homocysteine + Ubiquinol (R12657, EC 2.1.1.64). Catalysed by 2-polyprenyl-6-hydroxyphenyl methylase / 3-demethylubiquinone-9 3-methyltransferase: ubiG.
3,4-Dihydroxy-L-phenylalanine <=> 4,5-seco-Dopa. 3,4-Dihydroxy-L-phenylalanine + Oxygen <=> 4,5-seco-Dopa (R08836, EC 1.13.11.-). Catalysed by 4,5-DOPA dioxygenase extradiol: ygiD (OK023_14815).
1-Deoxy-D-xylulose 5-phosphate <=> 2-C-Methyl-D-erythritol 4-phosphate. 2-C-Methyl-D-erythritol 4-phosphate + NADP+ <=> 1-Deoxy-D-xylulose 5-phosphate + NADPH + H+ (R05688, EC 1.1.1.267). Catalysed by 1-deoxy-D-xylulose-5-phosphate reductoisomerase: ispC (OK023_12020).
2-Phospho-4-(cytidine 5'-diphospho)-2-C-methyl-D-erythritol <=> 2-C-Methyl-D-erythritol 2,4-cyclodiphosphate. 2-Phospho-4-(cytidine 5'-diphospho)-2-C-methyl-D-erythritol <=> 2-C-Methyl-D-erythritol 2,4-cyclodiphosphate + CMP (R05637, EC 4.6.1.12). Catalysed by 2-C-methyl-D-erythritol 2,4-cyclodiphosphate synthase: ispF (OK023_13585).
2-C-Methyl-D-erythritol 2,4-cyclodiphosphate <=> 1-Hydroxy-2-methyl-2-butenyl 4-diphosphate. 2-C-Methyl-D-erythritol 2,4-cyclodiphosphate + 2 Reduced ferredoxin <=> 1-Hydroxy-2-methyl-2-butenyl 4-diphosphate + H2O + 2 Oxidized ferredoxin (R08689, EC 1.17.7.1). Catalysed by (E)-4-hydroxy-3-methylbut-2-enyl-diphosphate synthase: ispG (OK023_11380).
2-C-Methyl-D-erythritol 2,4-cyclodiphosphate <=> 1-Hydroxy-2-methyl-2-butenyl 4-diphosphate. 1-Hydroxy-2-methyl-2-butenyl 4-diphosphate + H2O + Oxidized flavodoxin <=> 2-C-Methyl-D-erythritol 2,4-cyclodiphosphate + Reduced flavodoxin (R10859, EC 1.17.7.3). Catalysed by (E)-4-hydroxy-3-methylbut-2-enyl-diphosphate synthase: ispG.
Anthraniloyl-CoA <=> 2-Methylquinolin-4-ol. Anthraniloyl-CoA + 2 Malonyl-CoA <=> 2-Methylquinolin-4-ol + 3 CO2 + 3 CoA (R12049, EC 2.3.1.-). Catalysed by acyl carrier protein: acpP (OK023_06800).
Indoleglycerol phosphate <=> Indole. Indoleglycerol phosphate <=> Indole + D-Glyceraldehyde 3-phosphate (R02340, EC 4.2.1.20). Catalysed by tryptophan synthase alpha chain: trpA (OK023_08865).
L-Methionine <=> S-Adenosyl-L-methionine. Orthophosphate + Diphosphate + S-Adenosyl-L-methionine <=> ATP + L-Methionine + H2O (R00177, EC 2.5.1.6). Catalysed by S-adenosylmethionine synthetase: metK (OK023_04255).
2-Dehydro-3-deoxy-D-arabino-heptonate 7-phosphate <=> 3-Dehydroquinate. 2-Dehydro-3-deoxy-D-arabino-heptonate 7-phosphate <=> 3-Dehydroquinate + Orthophosphate (R03083, EC 4.2.3.4). Catalysed by 3-dehydroquinate synthase: aroB (OK023_16335).
3-Dehydroquinate <=> 3-Dehydroshikimate. 3-Dehydroquinate <=> 3-Dehydroshikimate + H2O (R03084, EC 4.2.1.10). Catalysed by 3-dehydroquinate dehydratase II: aroQ (OK023_15530).
Shikimate <=> Shikimate 3-phosphate. ATP + Shikimate <=> ADP + Shikimate 3-phosphate (R02412, EC 2.7.1.71). Catalysed by shikimate kinase: aroK (OK023_16340).
Shikimate 3-phosphate <=> 5-O-(1-Carboxyvinyl)-3-phosphoshikimate. Phosphoenolpyruvate + Shikimate 3-phosphate <=> Orthophosphate + 5-O-(1-Carboxyvinyl)-3-phosphoshikimate (R03460, EC 2.5.1.19). Catalysed by 3-phosphoshikimate 1-carboxyvinyltransferase: aroA (OK023_05900).
D-Glucose 1-phosphate <=> ADP-glucose. ATP + D-Glucose 1-phosphate <=> Diphosphate + ADP-glucose (R00948, EC 2.7.7.27). Catalysed by glucose-1-phosphate adenylyltransferase: glgC (OK023_00510), glgC (OK023_16570).
ADP-glucose <=> Amylose. ADP-glucose + Amylose <=> ADP + Amylose (R02421, EC 2.4.1.21). Catalysed by starch synthase: glgA (OK023_16565).
Chorismate <=> Anthranilate. Chorismate + Ammonia <=> Anthranilate + Pyruvate + H2O (R00985, EC 4.1.3.27). Catalysed by anthranilate synthase component I: OK023_08845.
Chorismate <=> Anthranilate. Chorismate + L-Glutamine <=> Anthranilate + Pyruvate + L-Glutamate (R00986, EC 4.1.3.27). Catalysed by anthranilate synthase component I: OK023_08845.
Indoleglycerol phosphate <=> L-Tryptophan. L-Serine + Indoleglycerol phosphate <=> L-Tryptophan + D-Glyceraldehyde 3-phosphate + H2O (R02722, EC 4.2.1.20). Catalysed by tryptophan synthase alpha chain: trpA.
dTDP-glucose <=> dTDP-4-oxo-6-deoxy-D-glucose. dTDP-glucose <=> dTDP-4-oxo-6-deoxy-D-glucose + H2O (R06513, EC 4.2.1.46). Catalysed by dTDP-glucose 4,6-dehydratase: rffG (OK023_18360).
L-Arogenate <=> L-Phenylalanine. L-Arogenate <=> L-Phenylalanine + H2O + CO2 (R00691, EC 4.2.1.51). Catalysed by chorismate mutase / prephenate dehydratase: pheA.
L-Glutamate + L-Cysteine => gamma-L-Glutamyl-L-cysteine. ATP + L-Glutamate + L-Cysteine <=> ADP + Orthophosphate + gamma-L-Glutamyl-L-cysteine (R00894, EC 6.3.2.2). Catalysed by glutamate---cysteine ligase: gshA (OK023_14310).
trans,trans-Farnesyl diphosphate <=> di-trans,poly-cis-Undecaprenyl diphosphate. trans,trans-Farnesyl diphosphate + 8 Isopentenyl diphosphate <=> di-trans,poly-cis-Undecaprenyl diphosphate + 8 Diphosphate (R06447, EC 2.5.1.31). Catalysed by undecaprenyl diphosphate synthase: ispU (OK023_12015).

This pathway is Biosynthesis of secondary metabolites - Serratia sp. UGAL515B_01.
KEGG pathway seru01110
Class: Pathway map
